Pantothenate and CoA biosynthesis in an organism or community that the file does not name
Subsystem of Model Exported from COBRA Toolbox (emilpaulitz/PCM), a genome-scale metabolic model of an organism or community that the file does not name. It holds 13 reactions and 6 genes.

reaction | equation | compartment | EC | gene rule | PMID
R00904_EXP_1: 3-aminopropanal:NAD+ oxidoreductase | H2O, water + 3-Aminopropanal + Nicotinamide adenine dinucleotide + 0.844693 prot_Q9S795 -> Nicotinamide adenine dinucleotide - reduced + H+, proton + beta-Alanine | chloroplast | 1.2.1.19, 1.2.1.3, 1.2.1.5 | At1g74920 | -
R00905: 3-ureidopropanoate amidohydrolase | H2O, water + H+, proton + 3-Ureidopropionate + 0.447034 prot_standard -> beta-Alanine + CO2, carbon dioxide + Ammonia | chloroplast | 3.5.1.6 | - | -
R00978_REV: 5,6-Dihydrouracil:NADP+ oxidoreductase (reversible) | Nicotinamide adenine dinucleotide phosphate - reduced + H+, proton + Uracil + 8.13316 prot_Q9LVI9 -> Nicotinamide adenine dinucleotide phosphate + 5,6-Dihydrouracil | chloroplast | 1.3.1.2 | At3g17810 | -
R00978: 5,6-Dihydrouracil:NADP+ oxidoreductase | Nicotinamide adenine dinucleotide phosphate + 5,6-Dihydrouracil + 32.5326 prot_Q9LVI9 -> Nicotinamide adenine dinucleotide phosphate - reduced + H+, proton + Uracil | chloroplast | 1.3.1.2 | At3g17810 | -
R04439_REV: (R)-2,3-dihydroxy-3-methylbutanoate:NADP+ oxidoreductase (isomerizing) (reversible) | Nicotinamide adenine dinucleotide phosphate - reduced + H+, proton + 2-Acetolactate + 10.546 prot_G00657 -> Nicotinamide adenine dinucleotide phosphate + (R)-2,3-dihydroxy-3-methylbutanoate | chloroplast | 1.1.1.86 | ATTanz_1_3G54030 | -
R04439: (R)-2,3-dihydroxy-3-methylbutanoate:NADP+ oxidoreductase (isomerizing) | Nicotinamide adenine dinucleotide phosphate + (R)-2,3-dihydroxy-3-methylbutanoate + 3.28099 prot_G00657 -> Nicotinamide adenine dinucleotide phosphate - reduced + H+, proton + 2-Acetolactate | chloroplast | 1.1.1.86 | ATTanz_1_3G54030 | -
R04441: (R)-2,3-Dihydroxy-3-methylbutanoate hydro-lyase | (R)-2,3-dihydroxy-3-methylbutanoate + 0.599089 prot_G00739 -> H2O, water + 3-Methyl-2-oxobutanoate | chloroplast | 4.2.1.9 | ATTanz_1_3G33090 | -
R00904_EXP_2: 3-aminopropanal:NAD+ oxidoreductase | H2O, water + 3-Aminopropanal + Nicotinamide adenine dinucleotide + 0.933783 prot_Q8W033 -> Nicotinamide adenine dinucleotide - reduced + H+, proton + beta-Alanine | chloroplast | 1.2.1.19, 1.2.1.3, 1.2.1.5 | At4g34240 | -
R02269: 5,6-dihydrouracil amidohydrolase | H2O, water + 5,6-Dihydrouracil + 0.447034 prot_standard -> 3-Ureidopropionate | chloroplast | 3.5.2.2 | - | -
R02269_REV: 5,6-dihydrouracil amidohydrolase (reversible) | 3-Ureidopropionate + 0.447034 prot_standard -> H2O, water + 5,6-Dihydrouracil | chloroplast | 3.5.2.2 | - | -
R04441_REV: (R)-2,3-Dihydroxy-3-methylbutanoate hydro-lyase (reversible) | H2O, water + 3-Methyl-2-oxobutanoate + 0.599089 prot_G00739 -> (R)-2,3-dihydroxy-3-methylbutanoate | chloroplast | 4.2.1.9 | ATTanz_1_3G33090 | -
R01214_REV: L-Valine:2-oxoglutarate aminotransferase (reversible) | Glutamate + 3-Methyl-2-oxobutanoate + 0.0599601 prot_G00713 -> alpha-Ketoglutarate, 2-Oxoglutarate + L-Valine | chloroplast | 2.6.1.42 | ATTanz_1_3G45490 | -
R01214: L-Valine:2-oxoglutarate aminotransferase | alpha-Ketoglutarate, 2-Oxoglutarate + L-Valine + 0.0848216 prot_G00713 -> Glutamate + 3-Methyl-2-oxobutanoate | chloroplast | 2.6.1.42 | ATTanz_1_3G45490 | -

Genes: At1g74920, At4g34240, At3g17810, ATTanz_1_3G45490, ATTanz_1_3G54030, ATTanz_1_3G33090